One subsystem of 1624.699 (emmamglass/ProbioticsAndWomensHealth), a genome-scale metabolic model of Ligilactobacillus salivarius: 5 reactions and 8 genes.
The model file names no subsystems; reactions are grouped by the subsystem or pathway that their identifiers have in BiGG, VMH, KEGG or MetaCyc, so a group may be only a fragment of its pathway.
Gene identifiers with a prefix, such as lsl:LSL_0650, appear to be sequence matches in KEGG and can belong to other species.

reaction | equation | compartment | EC | gene rule | PMID
2-Hydroxybutyrate:NAD+ oxidoreductase | 2-Hydroxybutyrate + NAD ⇌ 2-Oxobutyrate + NADH + H+ | cytosol | 1.1.1.27 | lsl:LSL_0650 or lsl:LSL_1362 or lsl:LSL_1600 | -
2-Oxobutanoate formate lyase | CoA + 2-Oxobutyrate ⇌ Formate + Propionyl-CoA | cytosol | 2.3.1.-, 2.3.1.54 | lsl:LSL_1873 | -
PTAALT-RXN | Propionyl-CoA + Phosphate ⇌ CoA + Propionyl phosphate | cytosol | 2.3.1.-, 2.3.1.222, 2.3.1.8 | lsl:LSL_1151 | -
ATP:propanoate phosphotransferase | Propionate + ATP ⇌ Propionyl phosphate + ADP | cytosol | 2.7.2.1, 2.7.2.15 | achr:C2U31_11105 or lsl:LSL_1114 or lsi:HN6_01104 | -
Acetoacetyl-CoA:acetate CoA-transferase | Acetate + Acetoacetyl-CoA ⇌ Acetyl-CoA + Acetoacetate | cytosol | 2.8.3.-, 2.8.3.8 | - | -

Genes: lsl:LSL_0650, lsl:LSL_1362, lsl:LSL_1600, achr:C2U31_11105, lsl:LSL_1114, lsi:HN6_01104, lsl:LSL_1151, lsl:LSL_1873

Subsystem: Propanoate metabolism